Methylcitrate cycle in Shewanella amazonensis SB2B
Subsystem of Shewanella_amazonensis_SB2B_SEED_model (yw595/SEED), a genome-scale metabolic model of Shewanella amazonensis SB2B. It holds 6 reactions and 5 genes.

- Methylisocitrate ⇌ H2O + cis-2-Methylaconitate in the cytosol. (2S,3R)-3-Hydroxybutane-1,2,3-tricarboxylate hydro-lyase (EC 4.2.1.99), encoded by peg.362.
- 2-Methylcitrate ⇌ H2O + cis-2-Methylaconitate in the cytosol. 2-Hydroxybutane-1,2,3-tricarboxylate hydro-lyase (EC 4.2.1.79), encoded by peg.3106.
- PPi + Propionyladenylate → ATP + H+ + Propionate in the cytosol. Propanoate:CoA ligase (AMP-forming) (EC 6.2.1.1), encoded by peg.1952.
- Methylisocitrate ⇌ Pyruvate + Succinate in the cytosol. (2S,3R)-3-Hydroxybutane-1,2,3-tricarboxylate pyruvate-lyase (EC 4.1.3.30), encoded by peg.3104.
- CoA + Propionyladenylate → AMP + Propionyl-CoA in the cytosol. Propinol adenylate:CoA ligase (AMP-forming) (EC 6.2.1.1), encoded by peg.1952.
- H2O + Oxaloacetate + Propionyl-CoA → CoA + H+ + 2-Methylcitrate in the cytosol. 2-Methylcitrate oxaloacetate-lyase (EC 4.1.3.31), encoded by peg.3105.